AGORA2 Lactobacillus reuteri 100 23: Squalene and cholesterol synthesis
Organism: Lactobacillus reuteri 100 23
6 reactions and 12 genes.
Reactions are grouped by the subsystem they have in other AGORA2 strains.

1. Hydroxymethylglutaryl CoA reductase (ir) (HMGCOARxi), EC 1.1.1.88
   2 proton + Hydroxymethylglutaryl-CoA + 2 Nicotinamide adenine dinucleotide - reduced → Coenzyme A + (R)-mevalonate + 2 Nicotinamide adenine dinucleotide  (cytoplasm)
   Genes: LREU23DRAFT_RS06685

2. Mevalonate Kinase (ATP) Cytosol (MEVK1c)
   ATP + (R)-mevalonate → (R)-5-phosphonatomevalonate(3-) + ADP + proton  (cytoplasm)
   Genes: WP_003666185.1 or LREU23DRAFT_RS08725 or WP_003666173.1 or LREU23DRAFT_RS08680

3. Phosphomevalonate Kinase, Cytosol (PMEVKc)
   (R)-5-phosphonatomevalonate(3-) + ATP → (R)-5-Diphosphomevalonate + ADP  (cytoplasm)
   Genes: LREU23DRAFT_RS08715 or WP_003666183.1

4. Diphosphomevalonate Decarboxylase, Cytosol (DPMVDc)
   (R)-5-Diphosphomevalonate + ATP → ADP + Carbon dioxide + Isopentenyl diphosphate + hydrogenphosphate  (cytoplasm)
   Genes: LREU23DRAFT_RS08720 or WP_003666184.1

5. Isopentenyl-Diphosphate D-Isomerase (IPDDI), EC 5.3.3.2
   Isopentenyl diphosphate ⇌ Dimethylallyl diphosphate  (cytoplasm)
   Genes: LREU23DRAFT_RS08710

6. Hydroxymethylglutaryl CoA synthase (HMGCOAS), EC 2.3.3.10
   Coenzyme A + proton + Hydroxymethylglutaryl-CoA ⇌ Acetoacetyl-CoA + Acetyl-CoA + Water  (cytoplasm)
   Genes: WP_003666851.1 or LREU23DRAFT_RS10980